Path2Models BMID000000140768: Pentose and glucuronate interconversions
Organism: Streptomyces griseus subsp. griseus (strain JCM 4626 / NBRC 13350)
7 reactions and 12 genes.
The model assigns no subsystems; reactions are grouped by the KEGG pathway of their KEGG reaction, so a group may be only a fragment of its pathway. Arrows are two-way because the pipeline did not curate directions.

- D-xylulose 5-phosphate(2-) ⇌ D-ribulose 5-phosphate(2-) in the intracellular. D-Ribulose-5-phosphate 3-epimerase (EC 5.1.3.1), encoded by SGR_6063. KEGG R01529.
- H(+) + D-xylulose 5-phosphate(2-) + ADP ⇌ ATP + D-Xylulose in the intracellular. ATP:D-xylulose 5-phosphotransferase (EC 2.7.1.17), encoded by SGR_1071 or SGR_224 or SGR_5070. KEGG R01639.
- D-xylose ⇌ D-Xylulose in the intracellular. D-xylose aldose-ketose-isomerase (EC 5.3.1.5), encoded by SGR_1070. KEGG R01432.
- H(+) + diphosphate(3-) + UDP-D-glucose(2-) ⇌ H(+) + UTP (3-) + alpha-D-glucose 1-phosphate(2-) in the intracellular. UTP:alpha-D-glucose-1-phosphate uridylyltransferase (EC 2.7.7.9), encoded by SGR_4296. KEGG R00289.
- H2O + UDP-D-glucose(2-) + 2 NAD(+) ⇌ 3 H(+) + 2 NADH(2-) + UDP-alpha-D-glucuronate(3-) in the intracellular. UDP-glucose:NAD+ 6-oxidoreductase (EC 1.1.1.22), encoded by SGR_4481. KEGG R00286.
- H2O + NADP(+) + 2,5-dioxopentanoate ⇌ 2 H(+) + 2-oxoglutarate + NADPH in the intracellular. 2,5-dioxopentanoate:NADP+ 5-oxidoreductase (EC 1.2.1.-, 1.2.1.26, 1.2.1.3), encoded by SGR_2630 or SGR_351 or SGR_5794 or SGR_6067. KEGG R00264.
- 4-(4-deoxy-alpha-D-gluc-4-enuronosyl)-D-galacturonate + Pectate ⇌ Pectate in the intracellular. (1->4)-alpha-D-galacturonan reducing-end-disaccharide-lyase (EC 4.2.2.2, 4.2.2.9), encoded by SGR_216. KEGG R02361.